filtered-Reactions.tbl (DriesClose/Validation-PaRMMoSaHN): THIAZOLE-SYN-GS1
Organism: an organism or community that the file does not name
3 reactions and 6 genes.

- H+ + Pyruvate + Glyceraldehyde3-phosphate => CO2 + 1-deoxy-D-xylulose5-phosphate in the cytosol. 1-Deoxy-D-xylulose-5-phosphate pyruvate-lyase (carboxylating) (EC 2.2.1.7, 4.1.3.37), encoded by KDHFCO_03955 or KDHFCO_05335 or KDHFCO_05340.
- L-Cysteine + a [ThiI sulfur-carrier protein]-L-cysteine => L-Alanine + a ThiI persulfide in the cytosol. RXN-9787 (EC 2.8.1.7), encoded by KDHFCO_02625 or KDHFCO_10230 or KDHFCO_10595.
- 2 Reducedferredoxin + a ThiI persulfide + Adenylated-ThiS-Proteins => AMP + 2 Oxidizedferredoxin + a [ThiI sulfur-carrier protein]-L-cysteine + C-terminal Gly-NH-CH(2)-C(O)SH residue in the cytosol. RXN-9788 (EC 2.8.1.7), encoded by KDHFCO_02625 or KDHFCO_10230 or KDHFCO_10595.

Genes: KDHFCO_03955, KDHFCO_05335, KDHFCO_05340, KDHFCO_02625, KDHFCO_10230, KDHFCO_10595